Reactions with no subsystem in an organism or community that the file does not name (part 3 of 3)
Subsystem of output_orthofinder_from_ec042 (PaulineGHG/aucomana), a genome-scale metabolic model of an organism or community that the file does not name. It holds 513 reactions and 506 genes.

346. arylsulfatase (RXN-20165)
   4-nitrocatecholsulfate + H2O → H+ + 4-nitrocatechol + sulfate  (cytosol)
   Genes: (EcHS_A1583) or (EcHS_A3365) or (EcHS_A4020)

347. quinate/shikimate dehydrogenase (RXN-20483)
   L-quinate + NAD+ → 3-dehydroquinate + NADH + H+  (cytosol)
   Genes: EcHS_A1773

348. glycerophosphoryl diester phosphodiesterase (RXN-20557)
   an sn-glycero-3-phospho-N-(acyl)ethanolamine + H2O → an N-acylethanolamine + sn-glycerol 3-phosphate + H+  (cytosol)
   Genes: (EcHS_A2379) or (EcHS_A3646)

349. 3-dehydroquinate synthase (RXN-20673)
   3-deoxy-D-arabino-heptulosonate 7-phosphate → 3-deoxy-D-arabino-heptulopyranuronate 7-phosphate  (cytosol)
   Genes: EcHS_A3585

350. 3-dehydroquinate synthase (RXN-20674)
   3-deoxy-D-arabino-heptulopyranuronate 7-phosphate → 3-dehydroquinate + phosphate  (cytosol)
   Genes: EcHS_A3585

351. tRNA 2-selenouridine synthase (RXN-20762)
   a 5-carboxymethylaminomethyl-2-thiouridine34 in tRNA + geranyl diphosphate + selenophosphate + H2O → a 5-carboxymethylaminomethyl-2-selenouridine34 in tRNA + (2E)-3,7-dimethylocta-2,6-diene-1-thiol + diphosphate + phosphate  (cytosol)
   Genes: EcHS_A0577

352. beta-lactamase (RXN-20894)
   ampicillin + H2O → (4S)-2-[(S)-[(2R)-2-amino-2-phenylacetamido](carboxylato)methyl]-5,5-dimethyl-1,3-thiazolidine-4-carboxylate + H+  (cytosol)
   Genes: EcHS_A4394

353. putative amino acid racemase (RXN-20895)
   L-leucine ⇌ D-leucine  (cytosol)
   Genes: EcHS_A3111

354. subunit of palmitoyl transferase for Lipid A (RXN-20913)
   a 1-palmitoyl-2-acyl-phosphatidylserine + lipid A-core oligosaccharide (E. coli K-12 core type) → a hepta-acylated core oligosaccharide lipid A (E. coli K-12 type) + a 2-acyl-1-lyso-phosphatidylserine  (cytosol)
   Genes: EcHS_A0674

355. subunit of palmitoyl transferase for Lipid A (RXN-20914)
   a 1-palmitoyl-2-acyl-phosphatidylethanolamine + lipid A-core oligosaccharide (E. coli K-12 core type) → a hepta-acylated core oligosaccharide lipid A (E. coli K-12 type) + a 2-acyl-1-lyso-phosphatidylethanolamine  (cytosol)
   Genes: EcHS_A0674

356. subunit of palmitoyl transferase for Lipid A (RXN-20915)
   a 1-palmitoyl-2-acyl-phosphatidylglycerol + lipid A-core oligosaccharide (E. coli K-12 core type) → a hepta-acylated core oligosaccharide lipid A (E. coli K-12 type) + a 2-acyl-1-lyso-phosphatidylglycerol  (cytosol)
   Genes: EcHS_A0674

357. subunit of palmitoyl transferase for Lipid A (RXN-20916)
   a 1-palmitoyl-2-acyl-sn-glycerol 3-phosphate + lipid A-core oligosaccharide (E. coli K-12 core type) → a hepta-acylated core oligosaccharide lipid A (E. coli K-12 type) + a 2-acyl-sn-glycerol 3-phosphate  (cytosol)
   Genes: EcHS_A0674

358. subunit of palmitoyl transferase for Lipid A (RXN-20918)
   a 1-palmitoyl-2-acyl-sn-glycero-3-phosphocholine + α-D-Kdo-(2→4)-α-D-Kdo-(2→6)-lipid A (E. coli) → a 2-acyl-sn-glycero-3-phosphocholine + hepta-acylated Kdo2 lipid A (E. coli)  (cytosol)
   Genes: EcHS_A0674

359. lysophospholipase L2 (RXN-16225)
   a 2-acyl-sn-glycero-3-phosphocholine + H2O → a carboxylate + sn-glycero-3-phosphocholine + H+  (cytosol)
   Genes: EcHS_A4049

360. subunit of palmitoyl transferase for Lipid A (RXN-20919)
   1,2-dipalmitoyl-phosphatidylserine + lipid IVA (E. coli) → lipid IVB + 2-palmitoyl-sn-glycero-3-phosphoserine  (cytosol)
   Genes: EcHS_A0674

361. 2,4-dienoyl-CoA reductase [NADPH] (RXN-20994)
   a (2E,4E)-2,4-dienoyl-CoA + NADPH + H+ → a (2E)-2-enoyl-CoA + NADP+  (cytosol)
   Genes: EcHS_A3263

362. 2,4-dienoyl-CoA reductase [NADPH] (RXN-20995)
   a (2E,4Z)-2,4-dienoyl-CoA + NADPH + H+ → a (2E)-2-enoyl-CoA + NADP+  (cytosol)
   Genes: EcHS_A3263

363. lysophospholipase L2 (RXN-21069)
   a lyso-phospholipid + H2O → a carboxylate + a glycerophosphodiester + H+  (cytosol)
   Genes: EcHS_A4049

364. anaerobic ribonucleoside-triphosphate reductase (RXN-21262)
   ATP + a reduced thioredoxin → dATP + an oxidized thioredoxin + H2O  (cytosol)
   Genes: EcHS_A4492

365. anaerobic ribonucleoside-triphosphate reductase (RXN-21263)
   GTP + a reduced thioredoxin → dGTP + an oxidized thioredoxin + H2O  (cytosol)
   Genes: EcHS_A4492

366. formamidopyrimidine-DNA glycosylase (RXN-21266)
   a purine base lesion in DNA + H2O → a [DNA]-nucleotide-3'-phosphate + a 5'-phospho-[DNA] + 4-oxo-2-pentenal + a modified nucleobase  (cytosol)
   Genes: EcHS_A3844

367. endonuclease V (RXN-21350)
   a deoxyinosine in DNA + H2O → a deoxyinosine-[DNA]-3'-hydroxyl + a 5'-phospho-[DNA] + H+  (cytosol)
   Genes: EcHS_A4232

368. Beta-hexosaminidase (RXN-21432)
   N-acetyl-β-D-glucosaminyl-(1 → 4)-N-acetyl-β-D-muramate + H2O → N-acetyl-β-D-glucosamine + N-acetyl-D-muramate  (cytosol)
   Genes: EcHS_A1230

369. porphobilinogen deaminase (RXN-21526)
   a holo-[hydroxymethylbilane synthase] + porphobilinogen → a holo [hydroxymethylbilane synthase] ES intermediate + ammonium  (cytosol)
   Genes: EcHS_A4025

370. porphobilinogen deaminase (RXN-21527)
   a holo [hydroxymethylbilane synthase] ES intermediate + porphobilinogen → a [hydroxymethylbilane synthase] ES2 intermediate + ammonium  (cytosol)
   Genes: EcHS_A4025

371. putative aldehyde ferredoxin oxidoreductase (RXN-21604)
   crotonaldehyde + H2O + 2 an oxidized ferredoxin [iron-sulfur] cluster → crotonate + 3 H+ + 2 a reduced ferredoxin [iron-sulfur] cluster  (cytosol)
   Genes: EcHS_A1754

372. putative aldehyde ferredoxin oxidoreductase (RXN-21606)
   1-propanal + H2O + 2 an oxidized ferredoxin [iron-sulfur] cluster → 2 a reduced ferredoxin [iron-sulfur] cluster + propanoate + 3 H+  (cytosol)
   Genes: EcHS_A1754

373. putative aldehyde ferredoxin oxidoreductase (RXN-21607)
   glutaraldehyde + H2O + 2 an oxidized ferredoxin [iron-sulfur] cluster → glutarate semialdehyde + 2 a reduced ferredoxin [iron-sulfur] cluster + 3 H+  (cytosol)
   Genes: EcHS_A1754

374. ornithine N-succinyltransferase (RXN-7561)
   succinyl-CoA + L-ornithine → H+ + N2-succinyl-L-ornithine + CoA  (cytosol)
   Genes: EcHS_A1830

375. probable hydroxyacylglutathione hydrolase (RXN-7919)
   S-(2-hydroxyacyl)glutathione + H2O → glutathione + a 2-hydroxy carboxylate + H+  (cytosol)
   Genes: EcHS_A0216

376. histidinol dehydrogenase (RXN-8001)
   histidinol + 2 NAD+ + H2O → L-histidine + 2 NADH + 3 H+  (cytosol)
   Genes: EcHS_A2159

377. probable tartrate dehydrogenase/decarboxylase (D-malate dehydrogenase [decarboxylating]) (RXN-8643)
   meso-tartrate + NAD+ ⇌ H+ + 2-hydroxy-3-oxosuccinate + NADH  (cytosol)
   Genes: EcHS_A1888

378. probable tartrate dehydrogenase/decarboxylase (D-malate dehydrogenase [decarboxylating]) (TARTRATE-DEHYDROGENASE-RXN)
   NAD+ + L-tartrate ⇌ H+ + NADH + 2-hydroxy-3-oxosuccinate  (cytosol)
   Genes: EcHS_A1888

379. peptide methionine sulfoxide reductase (RXN-8668)
   a protein-L-methionine-(S)-S-oxide + a reduced thioredoxin → a [protein]-L-methionine + an oxidized thioredoxin + H2O  (cytosol)
   Genes: EcHS_A4473

380. 4-alpha-glucanotransferase (RXN-9023)
   an α-limit dextrin ⇌ a α-limit dextrin with short branches  (cytosol)
   Genes: EcHS_A3614

381. putative Asp/Glu/Hydantoin racemase (RXN-9387)
   (5R)-5-benzyl-hydantoin ⇌ (5S)-5-benzyl-hydantoin  (cytosol)
   Genes: EcHS_A2987

382. putative Asp/Glu/Hydantoin racemase (RXN-9781)
   a D-5-monosubstituted hydantoin ⇌ an L-5-monosubstituted hydantoin  (cytosol)
   Genes: EcHS_A2987

383. ATPase (regulatory ATPase variant A) (RXN0-1061)
   an unfolded protein + ATP + H2O → a protein + ADP + phosphate + H+  (cytosol)
   Genes: EcHS_A3962

384. tail-specific protease (3.4.21.102-RXN)
   a protein + H2O → 2 a peptide + 2 H+  (cytosol)
   Genes: EcHS_A1921

385. protease Do precursor (3.4.21.107-RXN)
   H2O + a protein → 2 a peptide + 2 H+  (cytosol)
   Genes: EcHS_A0165

386. ATP-dependent protease La (3.4.21.53-RXN)
   a protein + H2O → 2 a peptide + 2 H+  (cytosol)
   Genes: EcHS_A0516

387. outer membrane protein A (3.4.21.87-RXN)
   H2O + a protein → 2 a peptide  (cytosol)
   Genes: EcHS_A1066

388. ATP-dependent clp protease proteolytic subunit (3.4.21.92-RXN)
   a protein + ATP + 2 H2O → 2 a peptide + ADP + phosphate + 3 H+  (cytosol)
   Genes: EcHS_A0514

389. protease III precursor (pitrilysin) (3.4.24.55-RXN)
   a protein + H2O → 2 a peptide + 2 H+  (cytosol)
   Genes: EcHS_A2967

390. tRNA-specific adenosine deaminase (RXN0-1081)
   H+ + an adenosine34 in [tRNAArg2] + H2O → an inosine34 in [tRNAArg2] + ammonium  (cytosol)
   Genes: EcHS_A2712

391. lipoate--GcvH protein ligase (RXN0-1141)
   [glycine cleavage system lipoyl-carrier protein]-L-lysine + ATP + (R)-lipoate → AMP + diphosphate + a [glycine-cleavage complex H protein] N6-[(R)-lipoyl]-L-lysine + H+  (cytosol)
   Genes: EcHS_A4621

392. dihydrouridine synthase (RXN0-1281)
   a uridine in tRNA + NADPH + H+ → a 5,6-dihydrouridine in tRNA + NADP+  (cytosol)
   Genes: (EcHS_A4290) or (EcHS_A3453) or (EcHS_A2274)

393. tRNA 2-selenouridine synthase (RXN0-2281)
   selenophosphate + a 5-[(methylamino)methyl]-2-thiouridine34 in tRNA + geranyl diphosphate + H2O → a 5-methylaminomethyl-2-selenouridine34 in tRNA + (2E)-3,7-dimethylocta-2,6-diene-1-thiol + diphosphate + phosphate  (cytosol)
   Genes: EcHS_A0577

394. puative trans-aconitate methyltransferase (RXN0-2441)
   S-adenosyl-L-methionine + trans-aconitate → (E)-3-(methoxycarbonyl)pent-2-enedioate + S-adenosyl-L-homocysteine  (cytosol)
   Genes: EcHS_A1601

395. uracil-DNA glycosylase (RXN0-2584)
   a uracil in DNA + H2O → an apyrimidinic site in DNA + uracil  (cytosol)
   Genes: EcHS_A2737

396. exodeoxyribonuclease V (RXN0-2605)
   a double stranded DNA + H2O → a 5'-phosphooligonucleotide  (cytosol)
   Genes: (EcHS_A2966) or (EcHS_A2965) or (EcHS_A2968)

397. excinuclease Cho (RXN0-2621)
   DNA with lesion + H2O → DNA without lesion  (cytosol)
   Genes: EcHS_A1823

398. A/G-specific adenine glycosylase (RXN0-2661)
   DNA with adenine:7,8-dihydro-8-oxoguanine mismatch + H2O → an apurinic site within DNA + adenine  (cytosol)
   Genes: EcHS_A3122

399. cysteine sulfinate desulfinase (RXN0-279)
   3-sulfino-L-alanine + H2O → H+ + L-alanine + sulfite  (cytosol)
   Genes: EcHS_A2954

400. blue copper oxidase precursor (copper efflux oxidase) (RXN0-2943)
   2,3-dihydroxybenzoate + dioxygen → 2 H+ + 2-carboxymuconate  (cytosol)
   Genes: EcHS_A0126

401. blue copper oxidase precursor (copper efflux oxidase) (RXN0-2945)
   4 Cu+ + 4 H+ + dioxygen → 4 Cu2+ + 2 H2O  (cytosol)
   Genes: EcHS_A0126

402. copper-transporting P-type ATPase (TRANS-RXN-178)
   Cu2+ [cytosol] + ATP [cytosol] + H2O [cytosol] → Cu2+ [extracellular] + ADP [cytosol] + phosphate [cytosol] + H+ [cytosol]
   Genes: EcHS_A0563

403. N-methyl-L-tryptophan oxidase (RXN0-301)
   dioxygen + H2O + N-methyl-L-tryptophan → hydrogen peroxide + formaldehyde + L-tryptophan  (cytosol)
   Genes: EcHS_A1182

404. putative aldehyde ferredoxin oxidoreductase (RXN-21602)
   formaldehyde + H2O + 2 an oxidized ferredoxin [iron-sulfur] cluster → formate + 3 H+ + 2 a reduced ferredoxin [iron-sulfur] cluster  (cytosol)
   Genes: EcHS_A1754

405. NADH oxidoreductase (RXN0-307)
   an oxidized hybrid-cluster protein + NADH → a reduced hybrid-cluster protein + NAD+  (cytosol)
   Genes: EcHS_A0976

406. isoaspartyl dipeptidase (RXN0-3241)
   β-aspartyl dipeptide + H2O → L-aspartate + a proteinogenic amino acid  (cytosol)
   Genes: EcHS_A4556

407. alkaline phosphatase isozyme conversion protein (RXN0-3261)
   a [protein] with an N-terminal L-arginine + H2O → L-arginine + a peptide  (cytosol)
   Genes: EcHS_A2891

408. hydrogenase 3 maturation protease (RXN0-3364)
   a precursor of large subunit of hydrogenase 3 + H2O → a C terminal 32 amino-acid peptide + a large subunit of hydrogenase 3  (cytosol)
   Genes: EcHS_A2853

409. penicillin-binding protein 7 (RXN0-3461)
   peptidoglycan D-alanyl-DAP crosslink + H2O → peptidoglycan tetrapeptide, glycan chain 1 + peptidoglycan tetrapeptide, glycan chain 2  (cytosol)
   Genes: EcHS_A2269

410. heme-regulated cyclic AMP phosphodiesterase (direct oxygen sensor protein) (RXN0-4181)
   cyclic di-3',5'-guanylate + H2O → H+ + 5'-phosphoguanylyl(3'→5')guanosine  (cytosol)
   Genes: EcHS_A1574

411. replicative DNA helicase (RXN0-4261)
   ATP + H2O + a supercoiled duplex DNA → ADP + phosphate + 2 a single stranded DNA  (cytosol)
   Genes: (EcHS_A1496) or (EcHS_A0063) or (EcHS_A4292) or (EcHS_A0853) or (EcHS_A0151) or (EcHS_A1730) or (EcHS_A2322) or (EcHS_A1071)

412. NADH pyrophosphatase (RXN0-4401)
   NADH + H2O → AMP + reduced β-nicotinamide D-ribonucleotide + 2 H+  (cytosol)
   Genes: EcHS_A4230

413. lipopolysaccharide heptosyltransferase 1 (RXN0-5057)
   α-Kdo-(2->4)-α-Kdo-(2->6)-lipid IVA (E. coli) + ADP-L-glycero-β-D-manno-heptose → H+ + heptosyl-Kdo2-lipid IVA + ADP  (cytosol)
   Genes: EcHS_A3832

414. 2'-5' RNA ligase (RXN0-5062)
   a 5'-half-tRNA molecule with a 2',3'-cyclic phosphate end + a 3'-half-tRNA molecule with a 5'-OH end ⇌ a ligated tRNA with a 2'-5' linkage  (cytosol)
   Genes: EcHS_A0150

415. N-ethylmaleimide reductase (RXN0-5101)
   N-ethylmaleimide + NADPH + H+ → N-ethylsuccinimide + NADP+  (cytosol)
   Genes: EcHS_A1727

416. transposase (RXN0-5131)
   an insertion sequence element IS30 ⇌ an insertion sequence IS30 with integrated transposon  (cytosol)
   Genes: (EcHS_A2121) or (EcHS_A2123) or (EcHS_A1163 and EcHS_A2655) or (EcHS_A2654) or (EcHS_A3760) or (EcHS_A1141) or (EcHS_A1163 and EcHS_A2655) or (EcHS_A3760) or (EcHS_A0367) or (EcHS_A3760) or (EcHS_A2123) or (EcHS_A2032) or (EcHS_A0136) or (EcHS_A3687) or (EcHS_A1146) or (EcHS_A3760) or (EcHS_A2123) or (EcHS_A2761 and EcHS_A2701) or (EcHS_A1516 and EcHS_A2033 and EcHS_A3890) or (EcHS_A2386) or (EcHS_A3092) or (EcHS_A3760) or (EcHS_A2122) or (EcHS_A1163 and EcHS_A2655) or (EcHS_A3760) or (EcHS_A1163 and EcHS_A2655) or (EcHS_A1163 and EcHS_A2655) or (EcHS_A3608) or (EcHS_A1141)

417. DNA-3-methyladenine glycosylase 1 (RXN0-5189)
   an N3-methyladenine in DNA + H2O → an apurinic site within DNA + 3-methyladenine  (cytosol)
   Genes: EcHS_A3749

418. membrane-bound lytic murein transglycosylase D precursor (RXN0-5190)
   a peptidoglycan dimer (generic) → a lipid II + GlcNAc-1,6-anhydro-MurNAc-pentapeptide  (cytosol)
   Genes: (EcHS_A1295) or (EcHS_A3124) or (EcHS_A2711) or (EcHS_A2837) or (EcHS_A0215)

419. penicillin-binding protein 4 [includes: D-alanyl-D-alanine carboxypeptidase; D-alanyl-D-alanine-endopeptidase] (3.4.16.4-RXN)
   a lipid II + H2O → a N-acetylglucosamine--N-acetylmuramyl-(tetrapeptide) pyrophosphoryl-undecaprenol + D-alanine  (cytosol)
   Genes: (EcHS_A0900) or (EcHS_A2148) or (EcHS_A3374)

420. peptidoglycan synthetase (penicillin-binding protein 3) (RXN-14712)
   a peptidoglycan + a lipid II → a peptidoglycan + di-trans,octa-cis-undecaprenyl diphosphate  (cytosol)
   Genes: (EcHS_A0152) or (EcHS_A0090)

421. prophage lysozyme (3.2.1.17-RXN)
   a peptidoglycan + H2O → a N-acetylmuramoyl-pentapeptide-diphosphoundecaprenol + N-Acetyl-D-glucosamine  (cytosol)
   Genes: EcHS_A1644

422. probable N-acetylmuramoyl-L-alanine amidase (3.4.24.32-RXN)
   a peptidoglycan + H2O → ditrans,octacis-undecaprenyldiphospho-N-acetyl-(N-acetylglucosaminyl)muramate + a peptidoglycan pentapeptide  (cytosol)
   Genes: (EcHS_A2572) or (EcHS_A2963) or (EcHS_A4411)

423. peptidase B (aminopeptidase B) (RXN0-5204)
   a PepB aminopeptidase substrate + H2O → a proteinogenic amino acid + a peptide  (cytosol)
   Genes: EcHS_A2674

424. lead, cadmium, zinc and mercury-transporting ATPase (RXN0-5205)
   Zn2+ [cytosol] + ATP [cytosol] + H2O [cytosol] → Zn2+ [extracellular] + ADP [cytosol] + phosphate [cytosol] + H+ [cytosol]
   Genes: EcHS_A3668

425. serine hydroxymethyltransferase (RXN0-5234)
   DL-allothreonine → acetaldehyde + glycine  (cytosol)
   Genes: EcHS_A2704

426. NADH-quinone oxidoreductase (RXN0-5330-YEAST)
   ubiquinone-6 + NADH + H+ → ubiquinol-6 + NAD+  (cytosol)
   Genes: (EcHS_A2437) or (EcHS_A2433) or (EcHS_A2434) or (EcHS_A2427) or (EcHS_A2436) or (EcHS_A2430) or (EcHS_A2429) or (EcHS_A2435) or (EcHS_A2431) or (EcHS_A2426) or (EcHS_A2432) or (EcHS_A2425) or (EcHS_A2428)

427. FMN-dependent NADH-azoreductase (RXN0-5375)
   2 H+ + methyl red + 2 NADH → anthranilate + N,N-dimethyl-1,4-phenylenediamine + 2 NAD+  (cytosol)
   Genes: EcHS_A1495

428. ribosomal protein L11 methyltransferase (RXN0-5419)
   S-adenosyl-L-methionine + a non-methylated ribosomal protein L11 → a methylated ribosomal protein L11 + S-adenosyl-L-homocysteine  (cytosol)
   Genes: EcHS_A3451

429. probable GTPase (RXN0-5462)
   GTP + H2O → H+ + GDP + phosphate  (cytosol)
   Genes: EcHS_A4404

430. biotin sulfoxide reductase (RXN0-6277)
   d-biotin d-sulfoxide + a reduced thioredoxin → biotin + an oxidized thioredoxin + H2O  (cytosol)
   Genes: EcHS_A3752

431. bifunctional protein [includes: biotin operon repressor; biotin-[acetyl-CoA-carboxylase] synthetase] (RXN0-7192)
   biotin + ATP + H+ → biotinyl-5'-adenylate + diphosphate  (cytosol)
   Genes: EcHS_A4207

432. bifunctional protein [includes: biotin operon repressor; biotin-[acetyl-CoA-carboxylase] synthetase] (RXN-22002)
   a [biotin carboxyl-carrier protein]-L-lysine + biotinyl-5'-adenylate → a [biotin carboxyl-carrier protein]-N6-biotinyl-L-lysine + AMP + 2 H+  (cytosol)
   Genes: EcHS_A4207

433. putative thiosulfate sulfurtransferase (RXN0-6359)
   a sulfurated + hydrogen cyanide → an unsulfurated + thiocyanate + H+  (cytosol)
   Genes: (EcHS_A1841) or (EcHS_A3622)

434. putative thiosulfate sulfurtransferase (RXN0-6385)
   thiosulfate + a reduced thioredoxin → an oxidized thioredoxin + sulfite + hydrogen sulfide + H+  (cytosol)
   Genes: (EcHS_A1841) or (EcHS_A3622)

435. ribosomal RNA small subunit methyltransferase C (RXN0-6515)
   S-adenosyl-L-methionine + a guanine966 in 16S rRNA → S-adenosyl-L-homocysteine + an N2-methylguanine966 in 16S rRNA + H+  (cytosol)
   Genes: (EcHS_A3266) or (EcHS_A4605)

436. ribonuclease E (RXN0-6521)
   RNase E mRNA processing substrate + H2O → RNase E processing product mRNA + an mRNA fragment  (cytosol)
   Genes: EcHS_A1207

437. ribonuclease E (RXN0-6522)
   a 9S rRNA + 2 H2O → a 5S rRNA + 2 an rRNA fragment  (cytosol)
   Genes: EcHS_A1207

438. ribonuclease E (RXN0-6523)
   RNase G degradation substrate mRNA + H2O → 2 an mRNA fragment  (cytosol)
   Genes: EcHS_A1207

439. exoribonuclease II (RXN0-6524)
   RNase II poly-A substrate mRNA + H2O → RNase II substrate with no poly-A tail + AMP  (cytosol)
   Genes: EcHS_A1399

440. exoribonuclease II (RXN0-6525)
   mutated tRNA + H2O → a nucleoside 5'-monophosphate  (cytosol)
   Genes: EcHS_A1399

441. CTP pyrophosphohydrolase (RXN0-6957)
   2-hydroxy-dATP + H2O → 2-hydroxy-dAMP + diphosphate + H+  (cytosol)
   Genes: EcHS_A1843

442. alkanesulfonate monooxygenase (RXN0-6973)
   1-butanesulfonate + dioxygen + FMNH2 → 1-butanal + sulfite + H2O + FMN + 2 H+  (cytosol)
   Genes: EcHS_A1044

443. putative aldehyde ferredoxin oxidoreductase (RXN-21605)
   1-butanal + 2 an oxidized ferredoxin [iron-sulfur] cluster + H2O → butanoate + 3 H+ + 2 a reduced ferredoxin [iron-sulfur] cluster  (cytosol)
   Genes: EcHS_A1754

444. 6-phospho-beta-glucosidase (RXN0-6994)
   methyl β-D-glucoside 6-phosphate + H2O → β-D-glucose 6-phosphate + methanol  (cytosol)
   Genes: (EcHS_A2852) or (EcHS_A3060) or (EcHS_A1816)

445. (catalase-peroxidase (hydroperoxidase I) (RXN-14189)
   methanol + hydrogen peroxide → formaldehyde + 2 H2O  (cytosol)
   Genes: (EcHS_A4176) or (EcHS_A1813)

446. murein peptide ligase (RXN0-7022)
   UDP-N-acetyl-α-D-muramate + L-alanyl-γ-D-glutamyl-meso-2,6-diaminopimeloyl-D-alanine + ATP → UDP-N-acetylmuramoyl-L-alanyl-γ-D-glutamyl-meso-2,6-diaminopimeloyl-D-alanine + ADP + phosphate + H+  (cytosol)
   Genes: EcHS_A4486

447. ribonuclease R (RXN0-7023)
   RNase R degradation substrate RNA + H2O → a nucleoside 5'-monophosphate + a diribonucleotide  (cytosol)
   Genes: EcHS_A4422

448. CTP pyrophosphohydrolase (RXN0-7291)
   ppGpp + 2 H2O → pGp + 2 phosphate + 2 H+  (cytosol)
   Genes: EcHS_A1843

449. putative amino acid racemase (RXN1G01-46)
   L-glutamine ⇌ D-glutamine  (cytosol)
   Genes: EcHS_A3111

450. cyclopropane-fatty-acyl-phospholipid synthase (RXN1G01-65)
   S-adenosyl-L-methionine + a [phospholipid]-palmitoleate → a [phospholipid]-8-(2-hexylcyclopropyl)octanoate + S-adenosyl-L-homocysteine + H+  (cytosol)
   Genes: EcHS_A1741

451. putative dethiobiotin synthetase (RXN1ZN3-9)
   (7R,8S)-diaminononanoate + CO2 → (7R,8S)-8-amino-7-(carboxyamino)nonanoate + 2 H+  (cytosol)
   Genes: (EcHS_A1667) or (EcHS_A0832)

452. probable tartrate dehydrogenase/decarboxylase (D-malate dehydrogenase [decarboxylating]) (TARTRATE-DECARBOXYLASE-RXN)
   L-tartrate + H+ ⇌ D-glycerate + CO2  (cytosol)
   Genes: EcHS_A1888

453. potassium-transporting ATPase (TRANS-RXN-2)
   ATP [cytosol] + H2O [cytosol] + K+ [extracellular] → ADP [cytosol] + phosphate [cytosol] + H+ [cytosol] + K+ [cytosol]
   Genes: (EcHS_A0744) or (EcHS_A0745) or (EcHS_A0743)

454. ribose ABC transporter (TRANS-RXN-332)
   D-ribose [extracellular] + ATP [cytosol] + H2O [cytosol] → D-ribose [cytosol] + ADP [cytosol] + phosphate [cytosol] + H+ [cytosol]
   Genes: (EcHS_A2283) or (EcHS_A3965)

455. D-galactofuranose ABC transporter (TRANS-RXN-333)
   D-galactofuranose [extracellular] + ATP [cytosol] + H2O [cytosol] → D-galactofuranose [cytosol] + ADP [cytosol] + phosphate [cytosol] + H+ [cytosol]
   Genes: (EcHS_A2283) or (EcHS_A3965)

456. D-galactose ABC transporter (TRANS-RXN-334)
   D-galactose [extracellular] + ATP [cytosol] + H2O [cytosol] → D-galactose [cytosol] + ADP [cytosol] + phosphate [cytosol] + H+ [cytosol]
   Genes: (EcHS_A2283) or (EcHS_A3965)

457. G protein coupled Fe2+ transport (TRANS-RXN-424)
   Fe2+ [extracellular] + GTP [cytosol] + H2O [cytosol] → Fe2+ [cytosol] + GDP [cytosol] + phosphate [cytosol] + H+ [cytosol]
   Genes: EcHS_A3606

458. blue copper oxidase precursor (copper efflux oxidase) (RXN0-1483)
   4 Fe2+ + 4 H+ + dioxygen → 4 Fe3+ + 2 H2O  (cytosol)
   Genes: (EcHS_A2003) or (EcHS_A0126) or (EcHS_A3530)

459. lead, cadmium, zinc and mercury-transporting ATPase (TRANS-RXN-452)
   Pb2+ [cytosol] + ATP [cytosol] + H2O [cytosol] → Pb2+ [extracellular] + ADP [cytosol] + phosphate [cytosol] + H+ [cytosol]
   Genes: EcHS_A3668

460. galactose/methyl galactoside ABC transporter, ATP-binding protein (TRANS-RXN0-491)
   α-D-galactofuranose [extracellular] + ATP [cytosol] + H2O [cytosol] → α-D-galactofuranose [cytosol] + phosphate [cytosol] + ADP [cytosol] + H+ [cytosol]
   Genes: (EcHS_A2283) or (EcHS_A3965)

461. galactose/methyl galactoside ABC transporter, ATP-binding protein (TRANS-RXN0-492)
   β-D-galactofuranose [extracellular] + ATP [cytosol] + H2O [cytosol] → β-D-galactofuranose [cytosol] + ADP [cytosol] + phosphate [cytosol] + H+ [cytosol]
   Genes: (EcHS_A2283) or (EcHS_A3965)

462. tRNA (guanine-N(7)-)-methyltransferase (TRNA-GUANINE-N7--METHYLTRANSFERASE-RXN)
   S-adenosyl-L-methionine + a guanine46 in tRNA → an N7-methylguanine46 in tRNA + S-adenosyl-L-homocysteine  (cytosol)
   Genes: EcHS_A3121

463. ribosomal large subunit pseudouridine synthase A (TRNA-PSEUDOURIDINE-SYNTHASE-I-RXN)
   a uridine38-40 in tRNA → a pseudouridine38-40 in tRNA  (cytosol)
   Genes: (EcHS_A2935) or (EcHS_A2883) or (EcHS_A3358) or (EcHS_A0062) or (EcHS_A2469)

464. tRNA (uracil-5)-methyltransferase (TRNA-URACIL-5--METHYLTRANSFERASE-RXN)
   S-adenosyl-L-methionine + a uracil54 in tRNA → a 5-methyluracil54 in tRNA + S-adenosyl-L-homocysteine + H+  (cytosol)
   Genes: EcHS_A4199

465. GTP:uridine 5'-phosphotransferase (URKI-RXN)
   uridine + GTP → H+ + UMP + GDP  (cytosol)
   Genes: EcHS_A2206

466. polyribonucleotide nucleotidyltransferase (2.7.7.8-RXN)
   a single-stranded RNA + phosphate ⇌ a single-stranded RNA + a nucleoside diphosphate  (cytosol)
   Genes: EcHS_A3356

467. ribonuclease PH (TRNA-NUCLEOTIDYLTRANSFERASE-RXN)
   a ribonucleic acid + phosphate ⇌ a ribonucleic acid + a nucleoside diphosphate  (cytosol)
   Genes: EcHS_A3852

468. DNA-directed RNA polymerase (DNA-DIRECTED-RNA-POLYMERASE-RXN)
   a nucleoside triphosphate + a ribonucleic acid ⇌ diphosphate + a ribonucleic acid  (cytosol)
   Genes: (EcHS_A3489) or (EcHS_A3860) or (EcHS_A4220) or (EcHS_A4221)

469. poly(A) polymerase (POLYNUCLEOTIDE-ADENYLYLTRANSFERASE-RXN)
   ATP + a ribonucleic acid → diphosphate + a ribonucleic acid  (cytosol)
   Genes: EcHS_A0146

470. biotin synthetase (2.8.1.6-RXN)
   2 S-adenosyl-L-methionine + dethiobiotin + a sulfurated + 2 a reduced [2Fe-2S] ferredoxin → an unsulfurated + biotin + 2 5'-deoxyadenosine + 2 L-methionine + 2 an oxidized [2Fe-2S] ferredoxin  (cytosol)
   Genes: EcHS_A0828

471. 3-phenylpropionate dioxygenase ferredoxin--NAD(+) reductase component (FERREDOXIN--NAD+-REDUCTASE-RXN)
   2 an oxidized [2Fe-2S] ferredoxin + NADH → 2 a reduced [2Fe-2S] ferredoxin + NAD+ + H+  (cytosol)
   Genes: EcHS_A2694

472. exodeoxyribonuclease III (3.1.11.2-RXN)
   a [DNA]-3'-hydroxyl + H2O → a [DNA]-3'-hydroxyl + a 2'-deoxyribonucleoside 5'-monophosphate  (cytosol)
   Genes: EcHS_A1833

473. serine/threonine-protein phosphatase 2 (3.1.3.16-RXN)
   a [protein] (L-serine/L-threonine) phosphate + H2O → a [protein] Ser/Thr + phosphate  (cytosol)
   Genes: (EcHS_A2872) or (EcHS_A1929)

474. putative serine protein kinase (PROTEIN-KINASE-RXN)
   a [protein] Ser/Thr + ATP → ADP + a [protein] (L-serine/L-threonine) phosphate + H+  (cytosol)
   Genes: EcHS_A1869

475. alpha-amylase (3.2.1.1-RXN)
   H2O + starch → maltose + glucose  (cytosol)
   Genes: (EcHS_A2027) or (EcHS_A3774)

476. alpha-amylase (ALPHA-AMYL-RXN)
   a (1→4)-α-D-glucan + H2O → a (1→4)-α-D-glucan  (cytosol)
   Genes: (EcHS_A2027) or (EcHS_A3774)

477. maltodextrin glucosidase (MALTODEXGLUCOSID-RXN)
   a (1→4)-α-D-glucan + H2O → a (1→4)-α-D-glucan + D-glucopyranose  (cytosol)
   Genes: EcHS_A0473

478. 1,4-alpha-glucan branching enzyme (RXN-7710)
   a (1→4)-α-D-glucan → starch  (cytosol)
   Genes: EcHS_A3632

479. alpha-amylase (RXN-1823)
   starch + H2O → a large-branched glucan  (cytosol)
   Genes: (EcHS_A2027) or (EcHS_A3774)

480. alpha-amylase (RXN0-5181)
   a (1→4)-α-D-glucan + H2O → a (1→4)-α-D-glucan + maltohexaose  (cytosol)
   Genes: (EcHS_A2027) or (EcHS_A3774)

481. chemotaxis protein methyltransferase (CHER-RXN)
   S-adenosyl-L-methionine + a [protein]-α-L-glutamate → a [protein]-L-glutamate-O5-methyl-ester + S-adenosyl-L-homocysteine  (cytosol)
   Genes: EcHS_A1980

482. Chemotaxis response regulator protein-glutamate methylesterase (MCPMETEST-RXN)
   a [protein]-L-glutamate-O5-methyl-ester + H2O → a [protein]-α-L-glutamate + methanol + H+  (cytosol)
   Genes: EcHS_A1979

483. dephosphorylation of isocitrate dehydrogenase enzyme (DEPHOSICITDEHASE-RXN)
   a phosphorylated isocitrate dehydrogenase + H2O → an isocitrate dehydrogenase + phosphate  (cytosol)
   Genes: EcHS_A4251

484. isocitrate dehydrogenase kinase/phosphatase (PHOSICITDEHASE-RXN)
   an isocitrate dehydrogenase + ATP ⇌ a phosphorylated isocitrate dehydrogenase + ADP  (cytosol)
   Genes: EcHS_A4251

485. hydroxylamine reductase (HYDROXYLAMINE-REDUCTASE-RXN)
   H+ + a reduced unknown two electron carrier + hydroxylamine → ammonium + H2O + an oxidized unknown electron carrier  (cytosol)
   Genes: EcHS_A0977

486. D-amino acid dehydrogenase small subunit (RXN-7563)
   D-arginine + H2O + an oxidized unknown electron carrier → 5-guanidino-2-oxopentanoate + ammonium + a reduced unknown two electron carrier  (cytosol)
   Genes: EcHS_A1292

487. isopentenyl-adenosine A37 tRNA methylthiolase (RXN-14480)
   S-adenosyl-L-methionine + N6-(3-methylbut-2-en-1-yl)-adenosine37 in tRNA + a sulfurated + a reduced unknown two electron carrier → N6-(3-methylbut-2-en-1-yl)-2-thioadenosine37 in tRNA + an unsulfurated + 5'-deoxyadenosine + L-methionine + an oxidized unknown electron carrier + H+  (cytosol)
   Genes: (EcHS_A0770) or (EcHS_A0708)

488. isopentenyl-adenosine A37 tRNA methylthiolase (RXN-14481)
   S-adenosyl-L-methionine + N6-(3-methylbut-2-en-1-yl)-2-thioadenosine37 in tRNA → N6-(3-methylbut-2-en-1-yl)-2-(methylsulfanyl)adenosine37 in tRNA + S-adenosyl-L-homocysteine + H+  (cytosol)
   Genes: (EcHS_A0770) or (EcHS_A0708)

489. isopentenyl-adenosine A37 tRNA methylthiolase (RXN0-5063)
   2 S-adenosyl-L-methionine + N6-(3-methylbut-2-en-1-yl)-adenosine37 in tRNA + a sulfurated + a reduced unknown two electron carrier → N6-(3-methylbut-2-en-1-yl)-2-(methylsulfanyl)adenosine37 in tRNA + S-adenosyl-L-homocysteine + an unsulfurated + 5'-deoxyadenosine + L-methionine + an oxidized unknown electron carrier + 2 H+  (cytosol)
   Genes: (EcHS_A0770) or (EcHS_A0708)

490. cysteine desulfurase (selenocysteine lyase) (SELENOCYSTEINE-LYASE-RXN)
   L-selenocysteine + a reduced unknown two electron carrier → L-alanine + selenide + an oxidized unknown electron carrier + 2 H+  (cytosol)
   Genes: EcHS_A1761

491. deoxycytidine triphosphate deaminase (RXN-14118)
   H+ + CTP + H2O → UTP + ammonium  (cytosol)
   Genes: EcHS_A2205

492. CTP synthetase (RXN-14325)
   ATP + UTP + ammonium → ADP + phosphate + CTP + 2 H+  (cytosol)
   Genes: EcHS_A2924

493. phosphatidate cytidylyltransferase (RXN-20524)
   CTP + a 1-acyl-2-arachidonoyl-sn-glycerol 3-phosphate + H+ → a CDP-1-acyl-2-arachidonoyl-glycerol + diphosphate  (cytosol)
   Genes: EcHS_A0177

494. anaerobic ribonucleoside-triphosphate reductase (RXN-21264)
   CTP + a reduced thioredoxin → dCTP + an oxidized thioredoxin + H2O  (cytosol)
   Genes: EcHS_A4492

495. phosphatidate cytidylyltransferase (RXN0-5515)
   CTP + a 2,3,4-saturated 1,2-diacyl-sn-glycerol 3-phosphate + H+ → diphosphate + a CDP-2,3,4-saturated-diacylglycerol  (cytosol)
   Genes: EcHS_A0177

496. multifunctional Cca protein [includes: tRNA nucleotidyltransferase; 2'-nucleotidase; 2',3'-cyclic phosphodiesterase; phosphatase] (TRNA-CYTIDYLYLTRANSFERASE-RXN)
   a tRNA precursor + 2 CTP + ATP → a tRNA containing a 3' CCA end + 3 diphosphate  (cytosol)
   Genes: EcHS_A3233

497. anaerobic ribonucleoside-triphosphate reductase (RXN-21265)
   UTP + a reduced thioredoxin → dUTP + an oxidized thioredoxin + H2O  (cytosol)
   Genes: EcHS_A4492

498. [protein-PII] uridylyltransferase (RXN0-7378)
   PIIPROTEIN-CPLX + UTP → CPLX0-8568 + diphosphate  (cytosol)
   Genes: EcHS_A0169

499. [protein-PII] uridylyltransferase (RXN0-801)
   PROTEIN-PII2 + UTP → diphosphate + URIDYLYL-PII2  (cytosol)
   Genes: EcHS_A0169

500. [protein-PII] uridylyltransferase (URITRANS-RXN)
   a PII protein + UTP ⇌ a uridylylated PII protein + diphosphate  (cytosol)
   Genes: EcHS_A0169

501. phosphoglucosamine mutase (RXN-16424)
   a phosphorylated phosphoglucosamine mutase + D-glucosamine 6-phosphate ⇌ glucosamine 1,6-diphosphate + a phosphoglucosamine mutase  (cytosol)
   Genes: EcHS_A3368

502. phosphoglucosamine mutase (RXN0-7139)
   glucosamine 1,6-diphosphate + a phosphoglucosamine mutase ⇌ α-D-glucosamine 1-phosphate + a phosphorylated phosphoglucosamine mutase  (cytosol)
   Genes: EcHS_A3368

503. multiphosphoryl transfer protein 1 [includes phosphoenolpyruvate-protein phosphotransferase; phosphocarrier protein Hp; fructose-like phosphotransferase enzyme IIA component] (RXN-17354)
   phosphoenolpyruvate + a [PTS enzyme I]-L-histidine → pyruvate + a [PTS enzyme I]-Nπ-phospho-L-histidine  (cytosol)
   Genes: (EcHS_A2551) or (EcHS_A2975) or (EcHS_A4182) or (EcHS_A2520)

504. multiphosphoryl transfer protein 1 [includes phosphoenolpyruvate-protein phosphotransferase; phosphocarrier protein Hp; fructose-like phosphotransferase enzyme IIA component] (RXN-17355)
   an [HPr]-L-histidine + a [PTS enzyme I]-Nπ-phospho-L-histidine → a [PTS enzyme I]-L-histidine + an [HPr protein]-Nπ-phospho-L-histidine  (cytosol)
   Genes: (EcHS_A2551) or (EcHS_A2975) or (EcHS_A4182) or (EcHS_A2520)

505. membrane-bound lytic murein transglycosylase D precursor (RXN-17391)
   a mature peptidoglycan(n) (meso-DAP containing) → a mature peptidoglycan(n) (meso-DAP containing) + GlcNAc-1,6-anhMurNAc-L-Ala-γ-D-Glu-DAP-D-Ala  (cytosol)
   Genes: (EcHS_A1295) or (EcHS_A2959) or (EcHS_A3124) or (EcHS_A2711) or (EcHS_A2837) or (EcHS_A0215)

506. RNA 3'-terminal phosphate cyclase (RXN-17928)
   an [RNA]-3'-ribonucleoside-3'-(5'-diphosphoadenosine) → an [RNA]-3'-ribonucleoside-2',3'-cyclophosphate + AMP + H+  (cytosol)
   Genes: EcHS_A3617

507. RNA 3'-terminal phosphate cyclase (RXN-17930)
   ATP + an [RNA 3'-phosphate cyclase]-L-histidine → an [RNA 3'-phosphate cyclase]-Nτ-(5'-adenylyl)-L-histidine + diphosphate  (cytosol)
   Genes: EcHS_A3617

508. RNA 3'-terminal phosphate cyclase (RXN-17931)
   an [RNA 3'-phosphate cyclase]-Nτ-(5'-adenylyl)-L-histidine + an [RNA]-3'-ribonucleoside-3'-phosphate + H+ → an [RNA]-3'-ribonucleoside-3'-(5'-diphosphoadenosine) + an [RNA 3'-phosphate cyclase]-L-histidine  (cytosol)
   Genes: EcHS_A3617

509. Beta-hexosaminidase (RXN-18082)
   chitin + H2O → chitin + N-Acetyl-D-glucosamine  (cytosol)
   Genes: EcHS_A1230

510. 3-mercaptopyruvate sulfurtransferase (RXN-18702)
   2-oxo-3-sulfanylpropanoate + a [3-mercaptopyruvate sulfurtransferase]-L-cysteine → a [3-mercaptopyruvate sulfurtransferase]-S-sulfanyl-L-cysteine + pyruvate  (cytosol)
   Genes: EcHS_A2672

511. 3-mercaptopyruvate sulfurtransferase (RXN-18703)
   a [3-mercaptopyruvate sulfurtransferase]-S-sulfanyl-L-cysteine + a reduced thioredoxin → a [3-mercaptopyruvate sulfurtransferase]-L-cysteine + hydrogen sulfide + an oxidized thioredoxin  (cytosol)
   Genes: EcHS_A2672

512. nitric oxide reductase FlRd-NAD(+) reductase (RXN-22001)
   NADH + 2 an oxidized flavorubredoxin → NAD+ + 2 a reduced flavorubredoxin + H+  (cytosol)
   Genes: EcHS_A2847

513. anaerobic nitric oxide reductase flavorubredoxin (RXN0-2721)
   2 a reduced flavorubredoxin + 2 nitric oxide + 2 H+ → 2 an oxidized flavorubredoxin + nitrous oxide + H2O  (cytosol)
   Genes: EcHS_A2846